One subsystem of Lactobacillus rhamnosus strain Lrh17 (Tjmoutinho/Lactobacillus), a genome-scale metabolic model of Lacticaseibacillus rhamnosus: 14 reactions and 17 genes.
The model file names no subsystems; reactions are grouped by the subsystem or pathway that their identifiers have in BiGG, VMH, KEGG or MetaCyc, so a group may be only a fragment of its pathway.

- L-ribulose-5-phosphate <-> D-Xylulose5-phosphate in the cytosol. L-ribulose-5-phosphate 4-epimerase (EC 5.1.3.4), encoded by 47715_._165_._peg_._1656.
- ATP + D-Lyxulose <-> ADP + H+ + D-Xylulose5-phosphate in the cytosol. ATP:D-xylulose 5-phosphotransferase (EC 2.7.1.17), encoded by 47715_._165_._peg_._1633.
- ATP + D-Ribulose <-> ADP + H+ + D-Ribulose5-phosphate in the cytosol. ATP:D-ribulose 5-phosphotransferase (EC 2.7.1.16, 2.7.1.47), encoded by 47715_._165_._peg_._2136.
- Xylose <-> D-Lyxulose in the cytosol. D-xylose aldose-ketose-isomerase (EC 5.3.1.5), encoded by 47715_._165_._peg_._1776 or 47715_._165_._peg_._500.
- UTP + Glucose-1-phosphate <-> PPi + UDP-glucose in the cytosol. UTP:alpha-D-glucose-1-phosphate uridylyltransferase (EC 2.7.7.9), encoded by 47715_._165_._peg_._525.
- D-Galacturonate <-> D-Tagaturonate in the cytosol. D-Galacturonate aldose-ketose-isomerase (EC 5.3.1.12), encoded by 47715_._165_._peg_._96 or 47715_._165_._peg_._97.
- ATP + L-Lyxulose <-> ADP + H+ + L-Xylulose 1-phosphate in the cytosol. ATP:L-xylulose 1-phosphotransferase (EC 2.7.1.5), encoded by 47715_._165_._peg_._2499 or 47715_._165_._peg_._2504.
- L-Xylulose 1-phosphate <-> Glycerone-phosphate + Glycolaldehyde in the cytosol. L-xylulose 1-phosphate glycolaldehyde-lyase (glycerone-phosphate-forming) (EC 4.1.2.19), encoded by 47715_._165_._peg_._925.
- L-ribulose-5-phosphate <-> L-Xylulose 5-phosphate in the cytosol. L-ribulose-5-phosphate 3-epimerase (EC 5.-.-.-, 5.1.3.1, 5.1.3.22), encoded by 47715_._165_._peg_._2854 or 47715_._165_._peg_._624.
- NAD + D-Mannonate <-> NADH + H+ + D-Fructuronate in the cytosol. D-Mannonate:NAD+ 5-oxidoreductase (EC 1.1.1.57), encoded by 47715_._165_._peg_._94.
- Glucuronate <-> D-Fructuronate in the cytosol. D-glucuronate aldose-ketose-isomerase (EC 5.3.1.12), encoded by 47715_._165_._peg_._96 or 47715_._165_._peg_._97.
- NADP + L-Lyxitol <-> NADPH + H+ + L-Arabinose in the cytosol. L-Arabitol:NADP+ 1-oxidoreductase (EC 1.1.1.21), encoded by 47715_._165_._peg_._1045.
- L-Arabinose <-> L-Ribulose in the cytosol. L-Arabinose aldose-ketose-isomerase (EC 5.3.1.4), encoded by 47715_._165_._peg_._2060.
- D-Mannonate -> H2O + 2-keto-3-deoxygluconate in the cytosol. D-mannonate hydro-lyase (EC 4.2.1.8), encoded by 47715_._165_._peg_._95.

Subsystem: Pentose and glucuronate interconversions